Cardiolipin Biosynthesis CL(12:0/14:0/a-15:0/i-19:0) (SMP0190118)

Organism: Homo sapiens
Category: Metabolite Pathway / Metabolic

Summary
Cardiolipin (CL) is an important component of the inner mitochondrial membrane where it constitutes about 20% of the total lipid composition. It is essential for the optimal function of numerous enzymes that are involved in mitochondrial energy metabolism (Wikipedia). Cardiolipin biosynthesis occurs mainly in the mitochondria, but there also exists an alternative synthesis route for CDP-diacylglycerol that takes place in the endoplasmic reticulum. This second route may supplement this pathway. All membrane-localized enzymes are coloured dark green in the image. First, dihydroxyacetone phosphate (or glycerone phosphate) from glycolysis is used by the cytosolic enzyme glycerol-3-phosphate dehydrogenase [NAD(+)] to synthesize sn-glycerol 3-phosphate. Second, the mitochondrial outer membrane enzyme glycerol-3-phosphate acyltransferase esterifies an acyl-group to the sn-1 position of sn-glycerol 3-phosphate to form 1-acyl-sn-glycerol 3-phosphate (lysophosphatidic acid or LPA). Third, the enzyme 1-acyl-sn-glycerol-3-phosphate acyltransferase converts LPA into phosphatidic acid (PA or 1,2-diacyl-sn-glycerol 3-phosphate) by esterifying an acyl-group to the sn-2 position of the glycerol backbone. PA is then transferred to the inner mitochondrial membrane to continue cardiolipin synthesis. Fourth, magnesium-dependent phosphatidate cytidylyltransferase catalyzes the conversion of PA into CDP-diacylglycerol. Fifth, CDP-diacylglycerol--glycerol-3-phosphate 3-phosphatidyltransferase synthesizes phosphatidylglycerophosphate (PGP). Sixth, phosphatidylglycerophosphatase and protein-tyrosine phosphatase dephosphorylates PGP to form phosphatidylglycerol (PG). Last, cardiolipin synthase catalyzes the synthesis of cardiolipin by transferring a phosphatidyl group from a second CDP-diacylglycerol to PG. It requires a divalent metal cation cofactor.

Proteins
Glycerol-3-phosphate dehydrogenase [NAD(+)], cytoplasmic (GPD1, P21695); 1-Acyl-sn-glycerol-3-phosphate acyltransferase epsilon (AGPAT5, Q9NUQ2); Phosphatidate cytidylyltransferase 2 (CDS2, O95674); CDP-diacylglycerol--glycerol-3-phosphate 3-phosphatidyltransferase, mitochondrial (PGS1, Q32NB8); Phosphatidylglycerophosphatase and protein-tyrosine phosphatase 1 (PTPMT1, Q8WUK0); Cardiolipin synthase (CRLS1, Q9UJA2); Glycerol-3-phosphate acyltransferase

Genes in the diagram
GPAM

Metabolites
CDP-DG(12:0/14:0); CDP-DG(a-15:0/i-19:0); Coenzyme A; Cytidine monophosphate; Cytidine triphosphate; Dihydroxyacetone phosphate; Glycerol 3-phosphate; Hydrogen Ion; Lauroyl-CoA; LysoPA(12:0/0:0); NAD; NADH; PA(12:0/14:0); PG(16:0/16:0); PGP(12:0/14:0); Phosphate; Pyrophosphate; Tetradecanoyl-CoA ; Water

Reactions among these elements
1. Dihydroxyacetone phosphate + NADH => Glycerol 3-phosphate + NAD; enzyme: Glycerol-3-phosphate dehydrogenase [NAD(+)], cytoplasmic (GPD1)
2. Lauroyl-CoA + Glycerol 3-phosphate => Coenzyme A + LysoPA(12:0/0:0); enzyme: Glycerol-3-phosphate acyltransferase (GPAM), glycerol-3-phosphate acyltransferase

References
PMID 16678169, PMID 21173190, PMID 22409430, PMID 18238778, PMID 16460752, PMID 24549054, PMID 7772607, PMID 14702039, PMID 17974005